One subsystem of 106588.0 (lanl/friendlyNets), a genome-scale metabolic model of Pseudoflavonifractor capillosus: 19 reactions and 16 genes.
The model file names no subsystems; reactions are grouped by the subsystem or pathway that their identifiers have in BiGG, VMH, KEGG or MetaCyc, so a group may be only a fragment of its pathway.

1. L-arogenate:NADP+ oxidoreductase, EC 1.3.1.78, 1.3.1.79
   Pretyrosine + NADP → L-Tyrosine + NADPH + CO2  (cytosol)
   Genes: MBM6681878.1

2. ATP:shikimate 3-phosphotransferase, EC 2.7.1.71
   Shikimate + ATP → 3-phosphoshikimate + ADP + H+  (cytosol)
   Genes: MBM6680461.1

3. Phosphoenolpyruvate:3-phosphoshikimate 5-O-(1-carboxyvinyl)-transferase, EC 2.5.1.19
   Phosphoenolpyruvate + 3-phosphoshikimate ⇌ Phosphate + 5-O--1-Carboxyvinyl-3-phosphoshikimate  (cytosol)
   Genes: MBM6681880.1

4. 5-O-(1-Carboxyvinyl)-3-phosphoshikimate phosphate-lyase (chorismate-forming), EC 4.2.3.5
   5-O--1-Carboxyvinyl-3-phosphoshikimate → Phosphate + Chorismate  (cytosol)
   Genes: MBM6681881.1

5. Chorismate pyruvate-lyase (amino-accepting), EC 4.1.3.27
   Chorismate + L-Glutamine → Anthranilate + Pyruvate + L-Glutamate + H+  (cytosol)
   Genes: MBM6679674.1 and MBM6679675.1

6. N-(5-Phospho-D-ribosyl)anthranilate:pyrophosphate phosphoribosyl-transferase, EC 2.4.2.18
   Anthranilate + PRPP → PPi + H+ + N-5-phosphoribosyl-anthranilate  (cytosol)
   Genes: MBM6679676.1

7. N-(5-Phospho-beta-D-ribosyl)anthranilate ketol-isomerase, EC 5.3.1.24
   N-5-phosphoribosyl-anthranilate ⇌ 1-(2-carboxyphenylamino)-1-deoxyribulose 5-phosphate  (cytosol)
   Genes: MBM6679678.1

8. 1-(2-Carboxyphenylamino)-1-deoxy-D-ribulose-5-phosphate carboxy-lyase(cyclizing), EC 4.1.1.48
   H+ + 1-(2-carboxyphenylamino)-1-deoxyribulose 5-phosphate → H2O + CO2 + Indoleglycerol phosphate  (cytosol)
   Genes: MBM6679677.1

9. (1S,2R)-1-C-(indol-3-yl)glycerol 3-phosphate D-glyceraldehyde-3-phosphate-lyase, EC 4.1.2.8, 4.2.1.20
   Indoleglycerol phosphate ⇌ Glyceraldehyde3-phosphate + indol  (cytosol)
   Genes: MBM6679679.1 and MBM6679680.1

10. L-serine hydro-lyase (adding indole; L-tryptophan-forming), EC 4.2.1.122, 4.2.1.20
   L-Serine + indol → L-Tryptophan + H2O  (cytosol)
   Genes: MBM6679679.1 and MBM6679680.1

11. Chorismate pyruvatemutase, EC 5.4.99.5
   Chorismate → Prephenate  (cytosol)
   Genes: MBM6681882.1 or MBM6681882.1

12. Prephenate:NAD+ oxidoreductase(decarboxylating), EC 1.3.1.12
   Prephenate + NAD → p-hydroxyphenylpyruvate + NADH + CO2  (cytosol)
   Genes: MBM6681880.1

13. prephenate hydro-lyase (decarboxylating; phenylpyruvate-forming), EC 4.2.1.51, 4.2.1.91
   H+ + Prephenate → Phenylpyruvate + H2O + CO2  (cytosol)
   Genes: MBM6681882.1 or MBM6681882.1

14. chorismate pyruvate-lyase (amino-accepting; anthranilate-forming), EC 4.1.3.27
   NH3 + Chorismate → H2O + Pyruvate + H+ + Anthranilate  (cytosol)
   Genes: MBM6679674.1 and MBM6679675.1

15. Shikimate:NADP+ 3-oxidoreductase, EC 1.1.1.25, 1.1.1.282
   NADP + Shikimate ⇌ 3-Dehydroshikimate + NADPH + H+  (cytosol)
   Genes: MBM6681883.1

16. Phosphoenolpyruvate:D-erythrose-4-phosphate C-(1-carboxyvinyl)transferase (phosphate hydrolysing, 2-carboxy-2-oxoethyl-forming), EC 2.5.1.54, 4.1.2.15
   H2O + Phosphoenolpyruvate + D-Erythrose4-phosphate → Phosphate + DAHP  (cytosol)
   Genes: MBM6681877.1

17. 2-Dehydro-3-deoxy-D-arabino-heptonate 7-phosphate phosphate-lyase (cyclyzing), EC 4.2.3.4
   DAHP → 5-Dehydroquinate + Phosphate  (cytosol)
   Genes: MBM6681879.1

18. 3-Dehydroquinate hydro-lyase, EC 4.2.1.10
   5-Dehydroquinate → H2O + 3-Dehydroshikimate  (cytosol)
   Genes: MBM6681884.1

19. L-arogenate:NAD+ oxidoreductase, EC 1.3.1.43, 1.3.1.79
   NAD + Pretyrosine → NADH + CO2 + L-Tyrosine  (cytosol)
   Genes: MBM6681878.1

Genes: MBM6679679.1, MBM6679680.1, MBM6681878.1, MBM6680461.1, MBM6681880.1, MBM6681879.1, MBM6679674.1, MBM6679675.1, MBM6681882.1, MBM6681883.1, MBM6681881.1, MBM6679678.1, MBM6679676.1, MBM6681884.1, MBM6681877.1, MBM6679677.1

Subsystem: Phenylalanine, tyrosine and tryptophan biosynthesis